One subsystem of ah1.chip7.200301_constrained (YahyaFarooqi/AntiGEM), a genome-scale metabolic model of Bacillus subtilis subsp. subtilis str. 168: 6 reactions and 12 genes.
The model file names no subsystems; reactions are grouped by the subsystem or pathway that their identifiers have in BiGG, VMH, KEGG or MetaCyc, so a group may be only a fragment of its pathway.

1. 2-Oxogluterate dehydrogenase, EC 1.2.1.52, 2.3.1.61, 1.8.1.4, 1.2.4.2
   2-Oxoglutarate + CoA + NAD+ → CO2 + NADH + Succinyl-CoA  (cytosol)
   Genes: odhA [BSU19370] and odhB [BSU19360] and pdhD [BSU14610]

2. Succinyl-CoA synthetase (ADP-forming), EC 6.2.1.5
   ADP + Phosphate + Succinyl-CoA → ATP + CoA + Succinate  (cytosol)
   Genes: sucC [BSU16090] and sucD [BSU16100]

3. Succinate dehydrogenase, EC 1.3.5.1
   FAD + Succinate → FADH2 + Fumarate  (cytosol)
   Genes: sdhC [BSU28450] and sdhA [BSU28440] and sdhB [BSU28430]

4. Fumarase, EC 4.2.1.2
   Fumarate + H2O → L-Malate  (cytosol)
   Genes: fumC [BSU33040]

5. Malate dehydrogenase, EC 1.1.1.37, 1.1.1.299
   L-Malate + NAD+ → H+ + NADH + Oxaloacetate  (cytosol)
   Genes: mdh [BSU29120]

6. Citrate synthase, EC 2.3.3.16, 2.3.3.1, 2.3.3.3
   Acetyl-CoA + H2O + Oxaloacetate → Citrate + CoA + H+  (cytosol)
   Genes: citA [BSU09440] or citZ [BSU29140] Closed in the default model.

Subsystem: Citric Acid Cycle